640132.3 (emmamglass/ProbioticsAndWomensHealth): Phenylalanine, tyrosine and tryptophan biosynthesis
Organism: Segniliparus rotundus DSM 44985
17 reactions and 20 genes.
The model file names no subsystems; reactions are grouped by the subsystem or pathway that their identifiers have in BiGG, VMH, KEGG or MetaCyc, so a group may be only a fragment of its pathway.
Gene identifiers with a prefix, such as srt:Srot_0313, appear to be sequence matches in KEGG and can belong to other species.

1. L-Arogenate hydro-lyase (decarboxylating) (rxn19253_c), EC 4.2.1.51, 4.2.1.91
   Pretyrosine + H+ -> L-Phenylalanine + H2O + CO2  (cytosol)
   Genes: srt:Srot_0313 or bra:BRADO3810

2. Dahpsyn-Rxn.N (rxn38069_c), EC 2.5.1.54, 4.1.2.15
   D-Erythrose4-phosphate + H2O + Phosphoenolpyruvate -> Phosphate + DAHP  (cytosol)
   Genes: srt:Srot_1070 or sacg:FDZ84_20980

3. 3-Dehydroquinate-Synthase-Rxn.D (rxn32559_c), EC 4.2.3.4
   DAHP -> 5-Dehydroquinate + Phosphate  (cytosol)
   Genes: srt:Srot_1922 or mii:BTJ40_14585

4. 3-DEHYDROQUINATE-DEHYDRATASE-RXN (rxn30580_c), EC 4.2.1.10
   5-Dehydroquinate <-> 3-Dehydroshikimate + H2O  (cytosol)
   Genes: srt:Srot_1873

5. Shikimate 5-Dehydrogenase (rxn27110_c), EC 1.1.1.25, 1.1.1.282
   Shikimate + NADP <-> NADPH + H+ + 3-Dehydroshikimate  (cytosol)
   Genes: srt:Srot_1646

6. 1-(2-Carboxyphenylamino)-1-deoxy-D-ribulose-5-phosphate (rxn33706_c), EC 4.1.1.48
   1-(2-carboxyphenylamino)-1-deoxyribulose 5-phosphate + H+ -> H2O + CO2 + Indoleglycerol phosphate  (cytosol)
   Genes: srt:Srot_0455

7. (1S,2R)-1-C-(Indol-3-Yl)Glycerol 3-Phosphate D-Glyceraldehyde-3-Phosphate-Lyase (rxn33281_c), EC 4.1.2.8, 4.2.1.20
   Indoleglycerol phosphate <-> Glyceraldehyde3-phosphate + indol  (cytosol)
   Genes: srt:Srot_0453 or srt:Srot_0454

8. L-Serine hydro-lyase (adding indoleglycerol-phosphate) (rxn30979_c), EC 4.2.1.122, 4.2.1.20
   L-Serine + indol -> L-Tryptophan + H2O  (cytosol)
   Genes: srt:Srot_0453 or srt:Srot_0454

9. ATP:shikimate 3-phosphotransferase (rxn38710_c), EC 2.7.1.71
   ATP + Shikimate <-> ADP + H+ + 3-phosphoshikimate  (cytosol)
   Genes: srt:Srot_1923 or mii:BTJ40_14585

10. 3-Phosphoshikimate 1-Carboxyvinyltransferase (rxn33166_c), EC 2.5.1.19
   3-phosphoshikimate + Phosphoenolpyruvate -> Phosphate + 5-O--1-Carboxyvinyl-3-phosphoshikimate  (cytosol)
   Genes: srt:Srot_2199

11. Chorismate Synthase (rxn32460_c), EC 4.2.3.5
   5-O--1-Carboxyvinyl-3-phosphoshikimate -> Phosphate + Chorismate  (cytosol)
   Genes: srt:Srot_1924

12. Chorismate Mutase (rxn33299_c), EC 5.4.99.5
   Chorismate -> Prephenate  (cytosol)
   Genes: srt:Srot_2634 or srt:Srot_0489

13. Prephenate Dehydratase (rxn33346_c), EC 4.2.1.51, 4.2.1.91
   H+ + Prephenate -> Phenylpyruvate + H2O + CO2  (cytosol)
   Genes: srt:Srot_0313 or bra:BRADO3810

14. Prephenate Dehydrogenase (rxn33078_c), EC 1.3.1.12
   NAD + Prephenate -> NADH + CO2 + p-hydroxyphenylpyruvate  (cytosol)
   Genes: srt:Srot_0540

15. ANS (rxn38043_c), EC 4.1.3.27
   L-Glutamine + Chorismate -> Pyruvate + L-Glutamate + H+ + Anthranilate  (cytosol)
   Genes: srt:Srot_0457

16. ANPRT (rxn38274_c), EC 2.4.2.18
   Anthranilate + PRPP -> N-5-phosphoribosyl-anthranilate + PPi + H+  (cytosol)
   Genes: daa:AKL17_1428 or srt:Srot_1063

17. Chorismate Pyruvate-Lyase (Amino-Accepting; Anthranilate-Forming) (rxn32242_c), EC 4.1.3.27
   NH3 + Chorismate -> H2O + Pyruvate + H+ + Anthranilate  (cytosol)
   Genes: srt:Srot_0457